Staphylococcus aureus subsp. aureus MW2 SEED model (ModelSEED/ProjectNotebooks): MLST
Organism: Staphylococcus aureus subsp. aureus MW2
5 reactions and 5 genes.

1. Acetyl-CoA:orthophosphate acetyltransferase (rxn00173), EC 2.3.1.8
   Phosphate + Acetyl-CoA + H+ <=> CoA + Acetylphosphate  (cytosol)
   Genes: peg.543

2. ATP:(d)GMP phosphotransferase (rxn01509), EC 2.7.4.8
   ATP + dGMP <=> ADP + dGDP  (cytosol)
   Genes: peg.1092

3. ATP:(d)GMP phosphotransferase (rxn00239), EC 2.7.4.8
   ATP + GMP <=> ADP + GDP  (cytosol)
   Genes: peg.1092

4. D-Glyceraldehyde-3-phosphate ketol-isomerase (rxn00747), EC 5.3.1.1
   Glyceraldehyde3-phosphate <=> Glycerone-phosphate  (cytosol)
   Genes: peg.736

5. ATP:carbamate phosphotransferase (rxn00114), EC 2.7.2.2
   ADP + H+ + Carbamoylphosphate => ATP + CO2 + NH3  (cytosol)
   Genes: (peg.2553) or (peg.1051)